Cholesterol metabolism in Staphylococcus aureus subsp aureus 21259
Subsystem of AGORA2 Staphylococcus aureus subsp aureus 21259, a genome-scale metabolic model of Staphylococcus aureus subsp aureus 21259, version 2.01. It holds 6 reactions and 5 genes.

reaction | equation | compartment | EC | gene rule | PMID
DMATT: Dimethylallyltranstransferase | Dimethylallyl diphosphate + Isopentenyl diphosphate → Geranyl diphosphate + Diphosphate | cytosol | 2.5.1.1 | SA21259_RS05145 and unknown genes | -
GRTT: Geranyltranstransferase | Geranyl diphosphate + Isopentenyl diphosphate → Farnesyl diphosphate + Diphosphate | cytosol | 2.5.1.10 | unknown genes and SA21259_RS05145 and unknown gene | -
FRDPFT: farnesyl-diphosphate:farnesyl-diphosphate farnesyltransferase (4,4-diapophytoene forming) | 2 Farnesyl diphosphate → Dehydrosqualene + 2 Diphosphate | cytosol | - | SA21259_RS05785 | -
FRTT: Farnesyltranstransferase | Farnesyl diphosphate + Isopentenyl diphosphate → 2-trans,6-trans,10-trans-geranylgeranyl diphosphate(3-) + Diphosphate | cytosol | 2.5.1.29 | SA21259_RS04860 or SA21259_RS04870 | -
FT: Farnesyltranstransferase (Trans, Trans, Cis-Geranylgeranyl Diphosphate-Generating) | Farnesyl diphosphate + Isopentenyl diphosphate → Diphosphate + trans,trans,cis-Geranylgeranyl diphosphate | cytosol | 2.5.1.- | SA21259_RS08095 | -
r0488: (R)-Mevalonate:NADP+ Oxidoreductase (Coa Acylating) | CoA + (R)-mevalonate + 2 NADP+ ⇌ 2 H+ + Hydroxymethylglutaryl-CoA + 2 NADPH | cytosol | 1.1.1.34 | - | -